Plant polysaccharide degradation in an organism or community that the file does not name
Subsystem of Aliivibrio_sp_A16_bc60_testmultiplegenomes (TheMEMOLab/SalmonMicrobialGenomeAtlas_SMGA), a genome-scale metabolic model of an organism or community that the file does not name. It holds 3 reactions and 1 gene.

1. a-galactosidase (melibiose) (GALS3), EC 3.2.1.22
   H2O + Melibiose → D-Galactose + D-glucose  (cytosol)
   Genes: Aliivibrio_sp._A16_bc60__testmultiplegenomes.RAST.CDS.2209

2. a-galactosidase (stachyose) (STYSGH)
   H2O + Stachyose ⇌ D-Galactose + Raffinose  (cytosol)
   Genes: Aliivibrio_sp._A16_bc60__testmultiplegenomes.RAST.CDS.2209

3. Raffinose galactohydrolase (RAFGH), EC 3.2.1, 3.2.1.22
   H2O + Raffinose → D-Galactose + Sucrose  (cytosol)
   Genes: Aliivibrio_sp._A16_bc60__testmultiplegenomes.RAST.CDS.2209